A KEGG organism pathway
Organism: Pseudomonas sp. NyZ201 (Prokaryotes > Bacteria > other Gammaproteobacteria > Pseudomonas)
Projected from a reference pathway through KEGG orthologs, so not all of it need apply to this organism.
Only part of this genome's gene assignments is listed here.

Reaction sequence 1 (genes listed for only part of it)
Step 1: Benzoate => (1R,6S)-1,6-Dihydroxycyclohexa-2,4-diene-1-carboxylate. Benzoate + NADH + H+ + Oxygen <=> (1R,6S)-1,6-Dihydroxycyclohexa-2,4-diene-1-carboxylate + NAD+ (R05621, EC 1.14.12.10). Catalysed by benzoate/toluate 1,2-dioxygenase subunit alpha: benA (ACPFMA_17735); benzoate/toluate 1,2-dioxygenase subunit beta: benB (ACPFMA_17730); benzoate/toluate 1,2-dioxygenase reductase component: benC (ACPFMA_17725).
Step 2: (1R,6S)-1,6-Dihydroxycyclohexa-2,4-diene-1-carboxylate => Catechol. Reaction R00813.
Step 3: New starting compound: Toluate => cis-1,2-Dihydroxy-4-methylcyclohexa-3,5-diene-1-carboxylate. Toluate + Oxygen + NADH + H+ <=> cis-1,2-Dihydroxy-4-methylcyclohexa-3,5-diene-1-carboxylate + NAD+ (R05290, EC 1.14.12.-). Catalysed by benzoate/toluate 1,2-dioxygenase subunit alpha: benA; benzoate/toluate 1,2-dioxygenase subunit beta: benB; benzoate/toluate 1,2-dioxygenase reductase component: benC.
Step 4: cis-1,2-Dihydroxy-4-methylcyclohexa-3,5-diene-1-carboxylate => 4-Methylcatechol. Reaction R05292.
Step 5: New starting compound: o-Toluate => 1,2-Dihydroxy-6-methylcyclohexa-3,5-dienecarboxylate. o-Toluate + Oxygen + NADH + H+ <=> 1,2-Dihydroxy-6-methylcyclohexa-3,5-dienecarboxylate + NAD+ (R05428, EC 1.14.12.-). Catalysed by benzoate/toluate 1,2-dioxygenase subunit alpha: benA; benzoate/toluate 1,2-dioxygenase subunit beta: benB; benzoate/toluate 1,2-dioxygenase reductase component: benC.
Step 6: 1,2-Dihydroxy-6-methylcyclohexa-3,5-dienecarboxylate => 2,3-Dihydroxytoluene. Reaction R05314.
Step 7: New starting compound: m-Methylbenzoate => 1,6-Dihydroxy-5-methylcyclohexa-2,4-dienecarboxylate. m-Methylbenzoate + NADH + Oxygen + H+ <=> 1,6-Dihydroxy-5-methylcyclohexa-2,4-dienecarboxylate + NAD+ (R05665, EC 1.14.12.-). Catalysed by benzoate/toluate 1,2-dioxygenase subunit alpha: benA; benzoate/toluate 1,2-dioxygenase subunit beta: benB; benzoate/toluate 1,2-dioxygenase reductase component: benC.
Step 8: 1,6-Dihydroxy-5-methylcyclohexa-2,4-dienecarboxylate => 2,3-Dihydroxytoluene. Reaction R05309.

Reaction sequence 2
Step 1: Catechol => cis,cis-Muconate. Catechol + Oxygen <=> cis,cis-Muconate (R00817, EC 1.13.11.1). Catalysed by catechol 1,2-dioxygenase: catA (ACPFMA_17710).
Step 2: cis,cis-Muconate <=> (S)-5-Oxo-2,5-dihydrofuran-2-acetate (R06989, EC 5.5.1.1). Catalysed by muconate cycloisomerase: ACPFMA_17750.
Step 3: (S)-5-Oxo-2,5-dihydrofuran-2-acetate <=> 2-Oxo-2,3-dihydrofuran-5-acetate (R06990, EC 5.3.3.4). Catalysed by muconolactone D-isomerase: catC (ACPFMA_17745).
Step 4: 2-Oxo-2,3-dihydrofuran-5-acetate => 3-Oxoadipate. 2-Oxo-2,3-dihydrofuran-5-acetate + H2O <=> 3-Oxoadipate (R02991, EC 3.1.1.24). Catalysed by 3-oxoadipate enol-lactonase: pcaD (ACPFMA_05720).

Reaction sequence 3 (genes listed for only part of it)
Step 1: 3,4-Dihydroxyphenylacetate => 2-Hydroxy-5-carboxymethylmuconate semialdehyde. 3,4-Dihydroxyphenylacetate + Oxygen <=> 2-Hydroxy-5-carboxymethylmuconate semialdehyde (R03303, EC 1.13.11.15). Catalysed by 3,4-dihydroxyphenylacetate 2,3-dioxygenase: hpaD (ACPFMA_10750), hpaD (ACPFMA_18015).
Step 2: 2-Hydroxy-5-carboxymethylmuconate semialdehyde => 5-Carboxymethyl-2-hydroxymuconate. 2-Hydroxy-5-carboxymethylmuconate semialdehyde + NAD+ + H2O <=> 5-Carboxymethyl-2-hydroxymuconate + NADH + H+ (R04418, EC 1.2.1.60). Catalysed by 5-carboxymethyl-2-hydroxymuconic-semialdehyde dehydrogenase: hpaE (ACPFMA_18010).
Step 3: 5-Carboxymethyl-2-hydroxymuconate <=> 5-Carboxy-2-oxohept-3-enedioate (R04379, EC 5.3.3.10). Catalysed by 5-carboxymethyl-2-hydroxymuconate isomerase: ACPFMA_18020.
Step 4: 5-Carboxy-2-oxohept-3-enedioate => 2-Hydroxyhepta-2,4-dienedioate. Reaction R04380.
Step 5: 2-Hydroxyhepta-2,4-dienedioate => 2-Oxohept-3-enedioate. Reaction R04134.

Further reactions
* 2-Hydroxymuconate semialdehyde => 2-Hydroxymuconate. 2-Hydroxymuconate semialdehyde + NAD+ + H2O <=> 2-Hydroxymuconate + NADH + H+ (R02762, EC 1.2.1.85). Catalysed by aminomuconate-semialdehyde/2-hydroxymuconate-6-semialdehyde dehydrogenase: ACPFMA_22020.
* 2-Hydroxy-2,4-pentadienoate => 4-Hydroxy-2-oxopentanoate. 2-Hydroxy-2,4-pentadienoate + H2O <=> 4-Hydroxy-2-oxopentanoate (R02601, EC 4.2.1.80). Catalysed by 2-keto-4-pentenoate hydratase: ACPFMA_12890, ACPFMA_22015.
* 4-Hydroxy-2-oxopentanoate => Pyruvate + Acetaldehyde. Acetaldehyde + Pyruvate <=> 4-Hydroxy-2-oxopentanoate (R00750, EC 4.1.3.39). Catalysed by 4-hydroxy 2-oxovalerate aldolase: ACPFMA_17655, mhpE (ACPFMA_22005).
* 2-Hydroxy-5-methyl-cis,cis-muconic semialdehyde => 2-Hydroxy-5-methyl-cis,cis-muconate. 2-Hydroxy-5-methyl-cis,cis-muconic semialdehyde + NAD+ + H2O <=> 2-Hydroxy-5-methyl-cis,cis-muconate + NADH + H+ (R05353, EC 1.2.1.85). Catalysed by aminomuconate-semialdehyde/2-hydroxymuconate-6-semialdehyde dehydrogenase: ACPFMA_22020.
* trans-Cinnamate => cis-3-(3-Carboxyethenyl)-3,5-cyclohexadiene-1,2-diol. trans-Cinnamate + Oxygen + NADH + H+ <=> cis-3-(3-Carboxyethenyl)-3,5-cyclohexadiene-1,2-diol + NAD+ (R06783, EC 1.14.12.19). Catalysed by 3-phenylpropionate/trans-cinnamate dioxygenase ferredoxin component: ACPFMA_08590.
* (2S)-[(R)-Hydroxy(phenyl)methyl]succinyl-CoA => (S)-2-Benzoylsuccinyl-CoA. (2S)-[(R)-Hydroxy(phenyl)methyl]succinyl-CoA + NAD+ <=> (S)-2-Benzoylsuccinyl-CoA + NADH + H+ (R05575, EC 1.1.1.429). Catalysed by (2S)-[(R)-hydroxy(phenyl)methyl]-succinyl-CoA dehydrogenase BbsD subunit: ACPFMA_10870.
* 2-Oxocyclohexane-1-carbonyl-CoA => Pimeloyl-CoA. 2-Oxocyclohexane-1-carbonyl-CoA + H2O <=> Pimeloyl-CoA (R05592, EC 3.1.2.-). Catalysed by 2-ketocyclohexanecarboxyl-CoA hydrolase: ACPFMA_13170.
* 4-Methylcatechol => 3-Methyl-cis,cis-hexadienedioate. 4-Methylcatechol + Oxygen <=> 3-Methyl-cis,cis-hexadienedioate (R05299, EC 1.13.11.1). Catalysed by catechol 1,2-dioxygenase: catA.
* 3-Methyl-cis,cis-hexadienedioate <=> 3-Methylmuconolactone (R09229, EC 5.5.1.1). Catalysed by muconate cycloisomerase: ACPFMA_17750.
* Toluate => cis-1,2-Dihydroxy-4-methylcyclohexa-3,5-diene-1-carboxylate. Toluate + Oxygen + NADPH + H+ <=> cis-1,2-Dihydroxy-4-methylcyclohexa-3,5-diene-1-carboxylate + NADP+ (R05291, EC 1.14.12.-). Catalysed by benzoate/toluate 1,2-dioxygenase subunit alpha: benA; benzoate/toluate 1,2-dioxygenase subunit beta: benB; benzoate/toluate 1,2-dioxygenase reductase component: benC.
* 3,4-Dihydroxybenzoate => 3-Carboxy-cis,cis-muconate. 3,4-Dihydroxybenzoate + Oxygen <=> 3-Carboxy-cis,cis-muconate (R01631, EC 1.13.11.3). Catalysed by protocatechuate 3,4-dioxygenase, alpha subunit: pcaG (ACPFMA_25270); protocatechuate 3,4-dioxygenase, beta subunit: pcaH (ACPFMA_25275).
* 4-Hydroxybenzoate => 3,4-Dihydroxybenzoate. 4-Hydroxybenzoate + Oxygen + NADPH + H+ <=> 3,4-Dihydroxybenzoate + NADP+ + H2O (R01298, EC 1.14.13.2). Catalysed by p-hydroxybenzoate 3-monooxygenase: pobA (ACPFMA_27580).
* Benzoate => (1R,6S)-1,6-Dihydroxycyclohexa-2,4-diene-1-carboxylate. Benzoate + NADPH + H+ + Oxygen <=> (1R,6S)-1,6-Dihydroxycyclohexa-2,4-diene-1-carboxylate + NADP+ (R05622, EC 1.14.12.10). Catalysed by benzoate/toluate 1,2-dioxygenase subunit alpha: benA; benzoate/toluate 1,2-dioxygenase subunit beta: benB; benzoate/toluate 1,2-dioxygenase reductase component: benC.
* Phenol => 4-Hydroxybenzoate. 4-Hydroxybenzoate <=> Phenol + CO2 (R01238, EC 4.1.1.61). Catalysed by flavin prenyltransferase: ubiX (ACPFMA_03480).
* Phenylpropanoate => cis-3-(Carboxy-ethyl)-3,5-cyclo-hexadiene-1,2-diol. Phenylpropanoate + Oxygen + NADH + H+ <=> cis-3-(Carboxy-ethyl)-3,5-cyclo-hexadiene-1,2-diol + NAD+ (R06782, EC 1.14.12.19). Catalysed by 3-phenylpropionate/trans-cinnamate dioxygenase ferredoxin component: ACPFMA_08590.
* 1-Hydroxymethylnaphthalene => 1-Naphthaldehyde. 1-Hydroxymethylnaphthalene + NAD+ <=> 1-Naphthaldehyde + NADH + H+ (R06917, EC 1.1.1.1). Catalysed by alcohol dehydrogenase, propanol-preferring: ACPFMA_21170.
* (2-Naphthyl)methanol => 2-Naphthaldehyde. (2-Naphthyl)methanol + NAD+ <=> 2-Naphthaldehyde + NADH + H+ (R06927, EC 1.1.1.1). Catalysed by alcohol dehydrogenase, propanol-preferring: ACPFMA_21170.
* 2-Fluorobenzoate => 6-Fluorocyclohexadiene-cis,cis-1,2-diol-1-carboxylate. 2-Fluorobenzoate + NADH + H+ + Oxygen <=> 6-Fluorocyclohexadiene-cis,cis-1,2-diol-1-carboxylate + NAD+ (R08101, EC 1.14.12.10). Catalysed by benzoate/toluate 1,2-dioxygenase subunit alpha: benA; benzoate/toluate 1,2-dioxygenase subunit beta: benB; benzoate/toluate 1,2-dioxygenase reductase component: benC.
* 3-Fluorobenzoate => 5-Fluorocyclohexadiene-cis,cis-1,2-diol-1-carboxylate. 3-Fluorobenzoate + NADH + H+ + Oxygen <=> 5-Fluorocyclohexadiene-cis,cis-1,2-diol-1-carboxylate + NAD+ (R08109, EC 1.14.12.10). Catalysed by benzoate/toluate 1,2-dioxygenase subunit alpha: benA; benzoate/toluate 1,2-dioxygenase subunit beta: benB; benzoate/toluate 1,2-dioxygenase reductase component: benC.
* 4-Fluorobenzoate => 4-Fluorocyclohexadiene-cis,cis-1,2-diol-1-carboxylate. 4-Fluorobenzoate + NADH + H+ + Oxygen <=> 4-Fluorocyclohexadiene-cis,cis-1,2-diol-1-carboxylate + NAD+ (R08110, EC 1.14.12.10). Catalysed by benzoate/toluate 1,2-dioxygenase subunit alpha: benA; benzoate/toluate 1,2-dioxygenase subunit beta: benB; benzoate/toluate 1,2-dioxygenase reductase component: benC.

Name of this pathway: Degradation of aromatic compounds - Pseudomonas sp. NyZ201
KEGG pathway psny01220
Class: Pathway map

Microorganisms are known to be capable of degrading diverse chemical substances including man-made chemicals in the environment that are mostly aromatic compounds. This diagram illustrates combination patterns of reaction modules for biodegradation of aromatic compounds, consisting of three main types of ring dihydroxylation modules, followed by meta- or ortho-cleavage modules, together with an optional preprocessing module for converting methyl group to carboxyl group on the aromatic ring.

Modules complete in this genome
* Benzoate degradation, benzoate => catechol / methylbenzoate => methylcatechol (M00551)
* Catechol ortho-cleavage, catechol => 3-oxoadipate (M00568)
